One subsystem of C_acetobutylicum (DriesClose/Validation-PaRMMoSaHN), a genome-scale metabolic model of an organism or community that the file does not name: 4 reactions and 7 genes.

reaction | equation | compartment | EC | gene rule | PMID
L-Tryptophan:2-oxoglutarate aminotransferase | 2-Oxoglutarate + L-Tryptophan <-> L-Glutamate + Indolepyruvate | cytosol | 2.6.1.1, 2.6.1.57, 2.6.1.27 | BCPNCO_02110 or BCPNCO_05295 or BCPNCO_08855 or BCPNCO_09390 or BCPNCO_12185 | -
5-Hydroxy-L-tryptophan:2-oxoglutarate aminotransferase | 2-Oxoglutarate + 5-Hydroxy-L-tryptophan <-> L-Glutamate + 5-Hydroxyindolepyruvate | cytosol | 2.6.1.1, 2.6.1.57, 2.6.1.27 | BCPNCO_02110 or BCPNCO_05295 or BCPNCO_08855 or BCPNCO_09390 or BCPNCO_12185 | -
3-(indol-3-yl)pyruvate carboxy-lyase [(2-indol-3-yl)acetaldehyde-forming] | H+ + Indolepyruvate -> CO2 + Indoleacetaldehyde | cytosol | 4.1.1.74 | BCPNCO_18665 or BCPNCO_19235 | -
indole-3-acetaldehyde:oxygen oxidoreductase | H2O + O2 + Indoleacetaldehyde -> H+ + H2O2 + Indoleacetate | cytosol | 1.2.3.7 | - | -

Subsystem: indole-3-acetate biosynthesis VI (bacteria)